1460650.0 (lanl/friendlyNets): Glycolysis / Gluconeogenesis
Organism: Bacillus sp. JCM 19056
19 reactions and 29 genes.
The model file names no subsystems; reactions are grouped by the subsystem or pathway that their identifiers have in BiGG, VMH, KEGG or MetaCyc, so a group may be only a fragment of its pathway.

1. ATP:oxaloacetate carboxy-lyase (transphosphorylating;phosphoenolpyruvate-forming), EC 4.1.1.49
   Oxaloacetate + ATP -> CO2 + Phosphoenolpyruvate + ADP  (cytosol)
   Genes: WP_176283493.1

2. 2-phospho-D-glycerate hydro-lyase (phosphoenolpyruvate-forming), EC 4.2.1.11
   2-Phospho-D-glycerate <-> H2O + Phosphoenolpyruvate  (cytosol)
   Genes: WP_007409956.1

3. Salicin 6-phosphate glucohydrolase, EC 3.2.1.86
   H2O + Salicin-6P -> beta-D-Glucose 6-phosphate + Saligenin  (cytosol)
   Genes: WP_070082569.1 or WP_176283377.1 or WP_003150870.1

4. beta-D-Glucose 6-phosphate ketol-isomerase, EC 5.3.1.9
   beta-D-Glucose 6-phosphate <-> D-fructose-6-phosphate  (cytosol)
   Genes: WP_077722755.1

5. (S)-Lactate:NAD+ oxidoreductase, EC 1.1.1.27
   NAD + L-Lactate <-> NADH + Pyruvate + H+  (cytosol)
   Genes: WP_176283103.1

6. ATP:pyruvate 2-O-phosphotransferase, EC 2.7.1.40
   ATP + Pyruvate -> ADP + Phosphoenolpyruvate + H+  (cytosol)
   Genes: WP_017418349.1

7. pyruvate:thiamin diphosphate acetaldehydetransferase (decarboxylating), EC 1.2.4.1, 2.2.1.6, 4.1.1.1
   Pyruvate + TPP + H+ -> CO2 + 2-Hydroxyethyl-ThPP  (cytosol)
   Genes: (WP_003154530.1 and WP_003154528.1) or WP_176283576.1 or (WP_003152598.1 and WP_062623543.1)

8. 2-(alpha-Hydroxyethyl)thiamine diphosphate:lipoamide, EC 1.2.4.1
   2-Hydroxyethyl-ThPP + Lipoamide <-> S-Acetyldihydrolipoamide + TPP  (cytosol)
   Genes: WP_003154530.1 and WP_003154528.1

9. acetyl-CoA:enzyme N6-(dihydrolipoyl)lysine S-acetyltransferase, EC 2.3.1.12
   Acetyl-CoA + Dihydrolipoamide <-> CoA + S-Acetyldihydrolipoamide  (cytosol)
   Genes: WP_176283307.1

10. Arbutin 6-phosphate glucohydrolase, EC 3.2.1.86
   H2O + Arbutin-6P -> Quinol + beta-D-Glucose 6-phosphate  (cytosol)
   Genes: WP_070082569.1 or WP_176283377.1 or WP_003150870.1

11. 2-Phospho-D-glycerate 2,3-phosphomutase, EC 5.4.2.1, 5.4.2.11, 5.4.2.12
   2-Phospho-D-glycerate <-> 3-Phosphoglycerate  (cytosol)
   Genes: WP_003151620.1

12. ATP:3-phospho-D-glycerate 1-phosphotransferase, EC 2.7.2.3
   ATP + 3-Phosphoglycerate <-> ADP + 1,3-Bisphospho-D-glycerate  (cytosol)
   Genes: WP_003151616.1

13. D-Glyceraldehyde-3-phosphate:NAD+ oxidoreductase(phosphorylating), EC 1.2.1.12, 1.2.1.59
   NAD + Phosphate + Glyceraldehyde3-phosphate <-> 1,3-Bisphospho-D-glycerate + NADH + H+  (cytosol)
   Genes: WP_003151611.1

14. D-Glyceraldehyde-3-phosphate:NADP+ oxidoreductase(phosphorylating), EC 1.2.1.13, 1.2.1.59
   NADPH + H+ + 1,3-Bisphospho-D-glycerate -> NADP + Phosphate + Glyceraldehyde3-phosphate  (cytosol)
   Genes: WP_063174674.1

15. D-glyceraldehyde-3-phosphate aldose-ketose-isomerase, EC 5.3.1.1
   Glyceraldehyde3-phosphate <-> Glycerone-phosphate  (cytosol)
   Genes: WP_014306128.1 or WP_003151618.1

16. Ethanol:NAD+ oxidoreductase, EC 1.1.1.1, 1.1.1.71
   Ethanol + NAD <-> NADH + H+ + Acetaldehyde  (cytosol)
   Genes: WP_176283358.1 or WP_176283340.1 or WP_176283134.1

17. Acetaldehyde:NAD+ oxidoreductase, EC 1.2.1.3, 1.2.1.5
   H2O + NAD + Acetaldehyde -> NADH + Acetate + 2 H+  (cytosol)
   Genes: WP_077722702.1 or WP_004393206.1 or WP_176283185.1 or WP_176283370.1

18. Acetate:CoA ligase (AMP-forming), EC 6.2.1.1
   ATP + CoA + Acetate -> PPi + AMP + Acetyl-CoA + H+  (cytosol)
   Genes: WP_014418650.1

19. alpha-D-Glucose 1-phosphate 1,6-phosphomutase, EC 5.4.2.2, 5.4.2.5
   Glucose-1-phosphate <-> D-glucose-6-phosphate  (cytosol)
   Genes: WP_071392057.1